Cysteine and methionine metabolism, in Arabidopsis thaliana
Subsystem of ArabidopsisCoreModel (emilpaulitz/PCM), a genome-scale metabolic model of Arabidopsis thaliana. It holds 8 reactions and 5 genes.

1. O-acetyl-L-serine:thiosulfate 2-amino-2-carboxyethyltransferase, EC 2.5.1.144
   O-Acetyl-L-serine + Thiosulfate => H+ + Acetate + S-Sulfo-L-cysteine  (chloroplast)
   Genes: CS26
   Note: Imported from aragem model, gpr from Uniprot

2. O-succinyl-L-homoserine succinate-lyase (deaminating; 2-oxobutanoate-forming), EC 2.5.1.48
   H2O + O-Succinyl-L-homoserine => Ammonia + 2-Oxobutanoate + Succinate  (chloroplast)
   Note: Imported from aragem model, gpr from Uniprot

3. L-serine hydro-lyase, EC 4.3.1.17
   L-Serine => H2O + Dehydroalanine  (chloroplast)
   Note: Evidence and GPR from Uniprot or BRENDA

4. L-cysteine hydrogen-sulfide-lyase (deaminating; pyruvate-forming), EC 4.4.1.1, 4.4.1.13, 4.4.1.28
   H2O + L-Cysteine => H+ + Pyruvate + Ammonia + Hydrogen sulfide  (chloroplast)
   Genes: CBL

5. O-phospho-L-serine:hydrogen-sulfide 2-amino-2-carboxyethyltransferase, EC 2.5.1.47
   H+ + Hydrogen sulfide + O-Phosphoserine => Orthophosphate + L-Cysteine  (chloroplast)
   Genes: OASB or CS26

6. L-Cysteine:2-oxoglutarate aminotransferase, EC 2.6.1.1
   H+ + 2-Oxoglutarate + L-Cysteine <=> L-Glutamate + Mercaptopyruvate  (chloroplast)
   Genes: AAT or ASP5

7. cysteine racemase, EC 5.1.1.10
   L-Cysteine => D-Cysteine  (chloroplast)
   Note: Evidence and GPR from Uniprot or BRENDA

8. D-cysteine sulfide-lyase (deaminating; pyruvate-forming), EC 4.4.1.15
   H2O + D-Cysteine => H+ + Pyruvate + Ammonia + Hydrogen sulfide  (chloroplast)
   Note: Imported from aragem model, gpr from Uniprot